A KEGG organism pathway
Organism: Clostridium perfringens 13 (Prokaryotes > Bacteria > Clostridia > Clostridium)
Genes are placed on KEGG's reference pathway by orthology. The organism may not use every step.

## Reaction sequence 1
Step 1: alpha-D-Glucose => alpha-D-Glucose 6-phosphate. ATP + alpha-D-Glucose <=> ADP + alpha-D-Glucose 6-phosphate (R01786, EC 2.7.1.2). Catalysed by glucokinase: CPE0081.
Step 2: alpha-D-Glucose 6-phosphate <=> D-Fructose 6-phosphate (R13199, EC 5.3.1.9). Catalysed by glucose-6-phosphate isomerase: CPE2267.
Step 3: D-Fructose 6-phosphate => D-Fructose 1,6-bisphosphate. ATP + D-Fructose 6-phosphate <=> ADP + D-Fructose 1,6-bisphosphate (R00756, EC 2.7.1.11). Catalysed by 6-phosphofructokinase 1: CPE0361; ATP-dependent phosphofructokinase / diphosphate-dependent phosphofructokinase: CPE1185, CPE1467.
Step 4: D-Fructose 1,6-bisphosphate <=> Glycerone phosphate + D-Glyceraldehyde 3-phosphate (R01068, EC 4.1.2.13). Catalysed by fructose-bisphosphate aldolase, class II: CPE0086, CPE1350.
Step 5: Glycerone phosphate <=> D-Glyceraldehyde 3-phosphate. D-Glyceraldehyde 3-phosphate <=> Glycerone phosphate (R01015, EC 5.3.1.1). Catalysed by triosephosphate isomerase (TIM): CPE1302.
Step 6: D-Glyceraldehyde 3-phosphate <=> 3-Phospho-D-glyceroyl phosphate. D-Glyceraldehyde 3-phosphate + Orthophosphate + NAD+ <=> 3-Phospho-D-glyceroyl phosphate + NADH + H+ (R01061, EC 1.2.1.12). Catalysed by glyceraldehyde 3-phosphate dehydrogenase (phosphorylating): CPE1304.
Step 7: 3-Phospho-D-glyceroyl phosphate <=> 3-Phospho-D-glycerate. ATP + 3-Phospho-D-glycerate <=> ADP + 3-Phospho-D-glyceroyl phosphate (R01512, EC 2.7.2.3). Catalysed by phosphoglycerate kinase: CPE1303.
Step 8: 3-Phospho-D-glycerate <=> 2-Phospho-D-glycerate. 2-Phospho-D-glycerate <=> 3-Phospho-D-glycerate (R01518, EC 5.4.2.12). Catalysed by 2,3-bisphosphoglycerate-independent phosphoglycerate mutase: CPE1301.
Step 9: 2-Phospho-D-glycerate <=> Phosphoenolpyruvate. 2-Phospho-D-glycerate <=> Phosphoenolpyruvate + H2O (R00658, EC 4.2.1.11). Catalysed by enolase 1/2/3: CPE1299.
Step 10: Phosphoenolpyruvate => Pyruvate. ATP + Pyruvate <=> ADP + Phosphoenolpyruvate (R00200, EC 2.7.1.40). Catalysed by pyruvate kinase: CPE0362, CPE1025, CPE2149.

## Further reactions
- Pyruvate <=> Acetyl-CoA. 2 Reduced ferredoxin + Acetyl-CoA + CO2 + 2 H+ <=> 2 Oxidized ferredoxin + Pyruvate + CoA (R01196, EC 1.2.7.1). Catalysed by pyruvate-ferredoxin/flavodoxin oxidoreductase: CPE2061.
- alpha-D-Glucose <=> beta-D-Glucose (R01602, EC 5.1.3.3). Catalysed by aldose 1-epimerase: CPE1344.
- beta-D-Glucose => beta-D-Glucose 6-phosphate. ATP + beta-D-Glucose <=> ADP + beta-D-Glucose 6-phosphate (R01600, EC 2.7.1.2). Catalysed by glucokinase: CPE0081.
- alpha-D-Glucose 6-phosphate <=> beta-D-Glucose 6-phosphate (R02739, EC 5.3.1.9). Catalysed by glucose-6-phosphate isomerase: CPE2267.
- alpha-D-Glucose 6-phosphate <=> beta-D-Fructose 6-phosphate (R02740, EC 5.3.1.9). Catalysed by glucose-6-phosphate isomerase: CPE2267.
- D-Fructose 6-phosphate <=> D-Fructose 1,6-bisphosphate. Diphosphate + D-Fructose 6-phosphate <=> Orthophosphate + D-Fructose 1,6-bisphosphate (R00764, EC 2.7.1.90). Catalysed by ATP-dependent phosphofructokinase / diphosphate-dependent phosphofructokinase: CPE1185, CPE1467.
- D-Glyceraldehyde 3-phosphate => 3-Phospho-D-glycerate. D-Glyceraldehyde 3-phosphate + NADP+ + H2O <=> 3-Phospho-D-glycerate + NADPH + H+ (R01058, EC 1.2.1.9). Catalysed by glyceraldehyde-3-phosphate dehydrogenase (NADP+): CPE2438.
- Pyruvate <=> Phosphoenolpyruvate. ATP + Pyruvate + Orthophosphate <=> AMP + Phosphoenolpyruvate + Diphosphate (R00206, EC 2.7.9.1). Catalysed by pyruvate, orthophosphate dikinase: CPE2011.
- Acetaldehyde <=> Acetate. Acetaldehyde + NAD+ + H2O <=> Acetate + NADH + H+ (R00710, EC 1.2.1.3). Catalysed by aldehyde dehydrogenase (NAD+): CPE2310.
- (S)-Lactate <=> Pyruvate. (S)-Lactate + NAD+ <=> Pyruvate + NADH + H+ (R00703, EC 1.1.1.27). Catalysed by L-lactate dehydrogenase: CPE0103.
- Ethanol <=> Acetaldehyde. Ethanol + NAD+ <=> Acetaldehyde + NADH + H+ (R00754, EC 1.1.1.1). Catalysed by acetaldehyde dehydrogenase / alcohol dehydrogenase: CPE2531; alcohol dehydrogenase: CPE0449.
- D-Glucose 1-phosphate <=> alpha-D-Glucose 6-phosphate (R00959, EC 5.4.2.2). Catalysed by phosphoglucomutase: CPE1873.
- D-Glucose => alpha-D-Glucose 6-phosphate. Protein N(pi)-phospho-L-histidine + D-Glucose <=> Protein histidine + alpha-D-Glucose 6-phosphate (R02738, EC 2.7.1.199). Catalysed by sugar PTS system EIIA component: CPE0075; glucose PTS system EIICBA or EIICB component: CPE2157.
- Salicin => Salicin 6-phosphate. Protein N(pi)-phospho-L-histidine + Salicin <=> Protein histidine + Salicin 6-phosphate (R04394, EC 2.7.1.-). Catalysed by sugar PTS system EIIA component: CPE0075.
- Salicin 6-phosphate => beta-D-Glucose 6-phosphate. Salicin 6-phosphate + H2O <=> Salicyl alcohol + beta-D-Glucose 6-phosphate (R05134, EC 3.2.1.86). Catalysed by 6-phospho-beta-glucosidase: CPE2309.
- Arbutin => Arbutin 6-phosphate. Protein N(pi)-phospho-L-histidine + Arbutin <=> Protein histidine + Arbutin 6-phosphate (R05132, EC 2.7.1.-). Catalysed by sugar PTS system EIIA component: CPE0075.
- Arbutin 6-phosphate => beta-D-Glucose 6-phosphate. Arbutin 6-phosphate + H2O <=> Hydroquinone + beta-D-Glucose 6-phosphate (R05133, EC 3.2.1.86). Catalysed by 6-phospho-beta-glucosidase: CPE2309.

Name of this pathway: Glycolysis / Gluconeogenesis - Clostridium perfringens 13
KEGG pathway cpe00010
Class: Metabolism > Carbohydrate metabolism

## Modules complete in this genome
- Glycolysis, core module involving three-carbon compounds (M00002)
- Glycolysis (Embden-Meyerhof pathway), glucose => pyruvate (M00001)
- Pyruvate oxidation, pyruvate => acetyl-CoA (M00307)
